# Non-homologous end-joining - Geobacter sp. M18
KEGG pathway geb03450
Organism: Geobacter sp. M18 (Prokaryotes > Bacteria > Thermodesulfobacteriota > Geobacter)
Projected from a reference pathway through KEGG orthologs, so not all of it need apply to this organism.
Class: Genetic Information Processing > Replication and repair

Nonhomologous end joining (NHEJ) eliminates DNA double-strand breaks (DSBs) by direct ligation. NHEJ involves binding of the KU heterodimer to double-stranded DNA ends, recruitment of DNA-PKcs (MRX complex in yeast), processing of ends, and recruitment of the DNA ligase IV (LIG4)-XRCC4 complex, which brings about ligation. A recent study shows that bacteria accomplish NHEJ using just two proteins (Ku and DNA ligase), whereas eukaryotes require many factors. NHEJ repairs DSBs at all stages of the cell cycle, bringing about the ligation of two DNA DSBs without the need for sequence homology, and so is error-prone.

[Genes]
* GM18_0120: Ku protein [K10979]
* GM18_0111: DNA ligase D [K01971; EC 6.5.1.1]
